# Cardiolipin Biosynthesis CL(i-15:0/21:0/21:0/a-21:0) (SMP0339607)

Organism: Mus musculus
Category: Metabolite Pathway / Metabolic

## Description
Cardiolipin (CL) is an important component of the inner mitochondrial membrane where it constitutes about 20% of the total lipid composition. It is essential for the optimal function of numerous enzymes that are involved in mitochondrial energy metabolism (Wikipedia). Cardiolipin biosynthesis occurs mainly in the mitochondria, but there also exists an alternative synthesis route for CDP-diacylglycerol that takes place in the endoplasmic reticulum. This second route may supplement this pathway. All membrane-localized enzymes are coloured dark green in the image. First, dihydroxyacetone phosphate (or glycerone phosphate) from glycolysis is used by the cytosolic enzyme glycerol-3-phosphate dehydrogenase [NAD(+)] to synthesize sn-glycerol 3-phosphate. Second, the mitochondrial outer membrane enzyme glycerol-3-phosphate acyltransferase esterifies an acyl-group to the sn-1 position of sn-glycerol 3-phosphate to form 1-acyl-sn-glycerol 3-phosphate (lysophosphatidic acid or LPA). Third, the enzyme 1-acyl-sn-glycerol-3-phosphate acyltransferase converts LPA into phosphatidic acid (PA or 1,2-diacyl-sn-glycerol 3-phosphate) by esterifying an acyl-group to the sn-2 position of the glycerol backbone. PA is then transferred to the inner mitochondrial membrane to continue cardiolipin synthesis. Fourth, magnesium-dependent phosphatidate cytidylyltransferase catalyzes the conversion of PA into CDP-diacylglycerol. Fifth, CDP-diacylglycerol--glycerol-3-phosphate 3-phosphatidyltransferase synthesizes phosphatidylglycerophosphate (PGP). Sixth, phosphatidylglycerophosphatase and protein-tyrosine phosphatase dephosphorylates PGP to form phosphatidylglycerol (PG). Last, cardiolipin synthase catalyzes the synthesis of cardiolipin by transferring a phosphatidyl group from a second CDP-diacylglycerol to PG. It requires a divalent metal cation cofactor.

## References
PMID 3027100, PMID 3755721, PMID 3015943, PMID 1721057, PMID 16682971, PMID 16141072